Path2Models BMID000000140343: Nicotinate and nicotinamide metabolism
Organism: Haemophilus influenzae (strain PittGG)
11 reactions and 15 genes.
The model assigns no subsystems; reactions are grouped by the KEGG pathway of their KEGG reaction, so a group may be only a fragment of its pathway. Arrows are two-way because the pipeline did not curate directions.

- H2O + deamido-NAD(2-) ⇌ 2 H(+) + AMP + nicotinate beta-D-ribonucleotide in the intracellular. Deamino-NAD+ nucleotidohydrolase (EC 3.6.1.22, 3.6.1.9), encoded by CGSHiGG_05380.
- nicotinate beta-D-ribonucleotide + H2O ⇌ beta-D-ribosylnicotinate + phosphate in the intracellular. Nicotinate D-ribonucleotide phosphohydrolase (EC 3.1.3.5), encoded by CGSHiGG_03645 or CGSHiGG_06805.
- H(+) + nicotinate + alpha-D-ribose 1-phosphate(2-) ⇌ beta-D-ribosylnicotinate + phosphate in the intracellular. Nicotinate D-ribonucleoside:orthophosphate ribosyltransferase (EC 2.4.2.1), encoded by CGSHiGG_05840.
- H(+) + nicotinamide + alpha-D-ribose 1-phosphate(2-) ⇌ beta-nicotinamide D-riboside + phosphate in the intracellular. N-Ribosylnicotinamide:orthophosphate ribosyltransferase (EC 2.4.2.1), encoded by CGSHiGG_05840.
- H2O + beta-nicotinamide D-ribonucleotide ⇌ beta-nicotinamide D-riboside + phosphate in the intracellular. Nicotinamide ribonucleotide phosphohydrolase (EC 3.1.3.5), encoded by CGSHiGG_03645 or CGSHiGG_06805 or MetaCyc_GJA4_623_MONOMER.
- H(+) + beta-nicotinamide D-ribonucleotide + ADP ⇌ beta-nicotinamide D-riboside + ATP in the intracellular. ATP:N-ribosylnicotinamide 5'-phosphotransferase (EC 2.7.1.22), encoded by MetaCyc_GJA4_1290_MONOMER.
- H2O + NAD(+) ⇌ 2 H(+) + AMP + beta-nicotinamide D-ribonucleotide in the intracellular. NAD+ phosphohydrolase (EC 3.6.1.22, 3.6.1.9, 6.5.1.2), encoded by CGSHiGG_05380 or MetaCyc_GJA4_623_MONOMER or MetaCyc_GJA4_925_MONOMER.
- H(+) + ATP + beta-nicotinamide D-ribonucleotide ⇌ diphosphate(3-) + NAD(+) in the intracellular. ATP:nicotinamide-nucleotide adenylyltransferase (EC 2.7.7.1, 2.7.7.18), encoded by MetaCyc_GJA4_1290_MONOMER.
- H(+) + NADP(+) + ADP ⇌ ATP + NAD(+) in the intracellular. ATP:NAD+ 2'-phosphotransferase (EC 2.7.1.23), encoded by CGSHiGG_02885 or CGSHiGG_00465 or CGSHiGG_00470 or MetaCyc_GJA4_479_MONOMER or MetaCyc_GJA4_482_MONOMER.
- NADPH + NAD(+) ⇌ NADH(2-) + NADP(+) in the intracellular. NADPH:NAD+ oxidoreductase (EC 1.6.1.1, 1.6.1.2), encoded by CGSHiGG_00465 or CGSHiGG_00470 or CGSHiGG_02885 or MetaCyc_GJA4_77_MONOMER or MetaCyc_GJA4_78_MONOMER.
- H2O + NADP(+) ⇌ NAD(+) + phosphate in the intracellular. NADP+ 2'-phosphohydrolase (EC 3.1.3.-), encoded by MetaCyc_GJA4_1177_MONOMER.